1950496.0 (lanl/friendlyNets): Thiamine metabolism
Organism: Bacteroidales bacterium UBA3672
6 reactions and 5 genes.
The model file names no subsystems; reactions are grouped by the subsystem or pathway that their identifiers have in BiGG, VMH, KEGG or MetaCyc, so a group may be only a fragment of its pathway.

- 4-Methyl-5--2-phosphoethyl-thiazole + 4-Amino-2-methyl-5-diphosphomethylpyrimidine -> Thiamine phosphate + PPi in the cytosol. 2-methyl-4-amino-5-hydroxymethylpyrimidine-diphosphate:4-methyl-5-(2-phosphoethyl)-thiazole 2-methyl-4-aminopyridine-5-methenyltransferase (EC 2.5.1.3), encoded by MDA3823989.1 or MDA3823991.1.
- ATP + H+ + Thiamine phosphate -> ADP + TPP in the cytosol. ATP:thiamin-phosphate phosphotransferase (EC 2.7.4.16), encoded by MDA3822729.1 or MDA3822621.1.
- S-Adenosyl-L-methionine + AIR <-> CO + 5'-Deoxyadenosine + Formate + L-Methionine + H+ + 4-Amino-5-phosphomethyl-2-methylpyrimidine in the cytosol. thiC (gene name) (EC 4.1.99.17), encoded by MDA3823992.1.
- 2-(2-Carboxy-4-methylthiazol-5-yl)ethyl phosphate + 2 H+ + 4-Amino-2-methyl-5-diphosphomethylpyrimidine -> CO2 + PPi + Thiamine phosphate in the cytosol. thiamine-phosphate diphosphorylase (EC 2.5.1.3), encoded by MDA3823989.1 or MDA3823991.1.
- ATP + Thiamin -> AMP + TPP + H+ in the cytosol. ATP:thiamine diphosphotransferase (EC 2.7.6.2), no gene assigned.
- Pyruvate + H+ + Glyceraldehyde3-phosphate -> CO2 + 1-deoxy-D-xylulose5-phosphate in the cytosol. 1-Deoxy-D-xylulose-5-phosphate pyruvate-lyase (carboxylating) (EC 2.2.1.7), no gene assigned.